De Novo Triacylglycerol Biosynthesis TG(15:0/20:4(8Z,11Z,14Z,17Z)/22:4(7Z,10Z,13Z,16Z)) (SMP0017528, PW018403)

Organism: Homo sapiens
Category: Metabolite Pathway / Metabolic

Description:
A triglyceride (TG, triacylglycerol, TAG, or triacylglyceride) is an ester derived from glycerol and three fatty acids. Triglycerides are the main constituents of body fat in humans and other animals, as well as vegetable fat. They are also present in the blood to enable the bidirectional transference of adipose fat and blood glucose from the liver, and are a major component of human skin oils. (Wikipedia) De novo biosynthesis of triglycerides is also known as the phosphatidic acid pathway, and it is mainly associated with the liver and adipose tissue. All membrane-localized enzymes are coloured dark green in the image. First, dihydroxyacetone phosphate (or glycerone phosphate) from glycolysis is used by the cytosolic enzyme glycerol-3-phosphate dehydrogenase [NAD(+)] to synthesize sn-glycerol 3-phosphate. Second, the mitochondrial outer membrane enzyme glycerol-3-phosphate acyltransferase esterifies an acyl-group to the sn-1 position of sn-glycerol 3-phosphate to form 1-acyl-sn-glycerol 3-phosphate (lysophosphatidic acid or LPA). The next three steps are localized to the endoplasmic reticulum membrane. The enzyme 1-acyl-sn-glycerol-3-phosphate acyltransferase converts LPA into phosphatidic acid (1,2-diacyl-sn-glycerol 3-phosphate) by esterifying an acyl-group to the sn-2 position of the glycerol backbone. Next, magnesium-dependent phosphatidate phosphatase catalyzes the conversion of phosphatidic acid into diacylglycerol. Last, the enzyme diacylglycerol O-acyltransferase synthesizes triacylglycerol from diacylglycerol and a fatty acyl-CoA.

Proteins:
Glycerol-3-phosphate acyltransferase 1, mitochondrial (GPAM, Q9HCL2); Glycerol-3-phosphate dehydrogenase [NAD(+)], cytoplasmic (GPD1, P21695); 1-acyl-sn-glycerol-3-phosphate acyltransferase alpha (AGPAT1, Q99943); Diacylglycerol O-acyltransferase 1 (DGAT1, O75907); Phosphatidate phosphatase LPIN1 (LPIN1, Q14693)

Metabolites:
Adrenoyl-CoA; Coenzyme A; DG(15:0/20:4(8Z,11Z,14Z,17Z)/0:0); Dihydroxyacetone phosphate; Eicosatetraenoyl-CoA; Glycerol 3-phosphate; Hydrogen Ion; LPA(15:0/0:0); NAD; NADH; PA(15:0/20:4(8Z,11Z,14Z,17Z)); Pentadecanoyl-CoA; Phosphate; TG(15:0/20:4(8Z,11Z,14Z,17Z)/22:4(7Z,10Z,13Z,16Z)); Water

Steps:
1. NADH + Dihydroxyacetone phosphate + Hydrogen Ion => NAD + Glycerol 3-phosphate; enzyme: Glycerol-3-phosphate dehydrogenase [NAD(+)], cytoplasmic (GPD1)
2. Pentadecanoyl-CoA + Glycerol 3-phosphate => Coenzyme A + LPA(15:0/0:0); enzyme: Glycerol-3-phosphate acyltransferase 1, mitochondrial (GPAM)
3. LPA(15:0/0:0) + Eicosatetraenoyl-CoA => Coenzyme A + PA(15:0/20:4(8Z,11Z,14Z,17Z)); enzyme: 1-acyl-sn-glycerol-3-phosphate acyltransferase alpha (AGPAT1)
4. Water + PA(15:0/20:4(8Z,11Z,14Z,17Z)) => DG(15:0/20:4(8Z,11Z,14Z,17Z)/0:0) + Phosphate; enzyme: Phosphatidate phosphatase LPIN1 (LPIN1)
5. DG(15:0/20:4(8Z,11Z,14Z,17Z)/0:0) + Adrenoyl-CoA => Coenzyme A + TG(15:0/20:4(8Z,11Z,14Z,17Z)/22:4(7Z,10Z,13Z,16Z)); enzyme: Diacylglycerol O-acyltransferase 1 (DGAT1)

Linked pathways:
Glycolysis via Dihydroxyacetone phosphate

References:
PMID 18238778, PMID 21873652, PMID 16214399, PMID 8944226, PMID 24549054, PMID 7772607, PMID 14702039, PMID 17974005